One subsystem of Path2Models BMID000000142096, a genome-scale metabolic model of Corynebacterium pseudotuberculosis 42/02-A: 21 reactions and 26 genes.
The model assigns no subsystems; reactions are grouped by the KEGG pathway of their KEGG reaction, so a group may be only a fragment of its pathway. Arrows are two-way because the pipeline did not curate directions.

reaction | equation | compartment | EC | gene rule | PMID
D-fructose-1,6-bisphosphate D-glyceraldehyde-3-phosphate-lyase (glycerone-phosphate-forming) | D-fructofuranose 1,6-bisphosphate(4-) <-> D-glyceraldehyde 3-phosphate + glycerone phosphate | intracellular | 4.1.2.13 | Cp4202_1852 | -
ATP:glycerone phosphotransferase | H(+) + ADP + glycerone phosphate <-> ATP + glycerone | intracellular | 2.7.1.29 | Cp4202_1050 or Cp4202_1051 | -
ATP:D-fructose-6-phosphate 1-phosphotransferase | H(+) + D-fructofuranose 1,6-bisphosphate(4-) + ADP <-> ATP + beta-D-fructofuranose 6-phosphate(2-) | intracellular | 2.7.1.11 | Cp4202_0870 or Cp4202_0728 | -
D-Fructose-1,6-bisphosphate 1-phosphohydrolase | H2O + D-fructofuranose 1,6-bisphosphate(4-) <-> beta-D-fructofuranose 6-phosphate(2-) + phosphate | intracellular | 3.1.3.11 | Cp4202_0728 or Cp4202_0870 | -
(S)-malate:NAD+ oxidoreductase | H(+) + NADH(2-) + oxaloacetate <-> NAD(+) + (S)-malate | intracellular | 1.1.1.299, 1.1.1.37, 1.1.1.38 | Cp4202_1585 | -
3-Phospho-D-glycerate:NAD+ 2-oxidoreductase | H(+) + NADH(2-) + 3-phospho-hydroxypyruvate <-> 3-phospho-D-glycerate + NAD(+) | intracellular | 1.1.1.95 | Cp4202_0886 | -
2-Phospho-D-glycerate 2,3-phosphomutase | 3-phospho-D-glycerate <-> 2-phospho-D-glycerate | intracellular | 5.4.2.1, 5.4.2.4 | Cp4202_0255 or Cp4202_1479 or Cp4202_1566 or Cp4202_1972 | -
2-phospho-D-glycerate hydro-lyase (phosphoenolpyruvate-forming) | H2O + phosphoenolpyruvate <-> 2-phospho-D-glycerate | intracellular | 4.2.1.11 | Cp4202_0704 | -
methanol:NAD+ oxidoreductase | H(+) + NADH(2-) + formaldehyde <-> methanol + NAD(+) | intracellular | 1.1.1.244 | Cp4202_0171 | -
Methanol:oxygen oxidereductase | hydrogen peroxide + formaldehyde <-> methanol + dioxygen | intracellular | 1.1.3.13 | Cp4202_0171 | -
methanol:ferricytochrome-c oxidoreductase | 2 H(+) + 2 ferrocytochrome c + formaldehyde <-> methanol + 2 ferricytochrome c | intracellular | 1.1.2.7 | Cp4202_0171 | -
3-Phosphoserine:2-oxoglutarate aminotransferase | 2-oxoglutarate + O-phospho-L-serine <-> 3-phospho-hydroxypyruvate + L-glutamate | intracellular | 2.6.1.52 | Cp4202_0598 | -
O-phospho-L-serine phosphohydrolase | H2O + O-phospho-L-serine <-> L-serine + phosphate | intracellular | 3.1.3.2, 3.1.3.26, 3.1.3.3, 3.1.3.8 | Cp4202_1655 | -
5,10-Methylenetetrahydrofolate:glycine hydroxymethyltransferase | (6R)-5,10-methylenetetrahydrofolate + H2O + glycine <-> L-serine + (6S)-5,6,7,8-tetrahydrofolate | intracellular | 2.1.2.1 | Cp4202_0718 or Cp4202_1427 | -
5,10-methylenetetrahydromethanopterin:glycine hydroxymethyltransferase | H2O + glycine + 5,10-methylenetetrahydromethanopterin(3-) <-> L-serine + 5,6,7,8-tetrahydromethanopterin(3-) | intracellular | 2.1.2.-, 2.1.2.1 | Cp4202_0718 | -
L-Serine:glyoxylate aminotransferase | L-serine + glyoxylate <-> glycine + 3-hydroxypyruvate | intracellular | 2.6.1.45 | Cp4202_0718 | -
acetyl-CoA:phosphate acetyltransferase | CoA + acetyl phosphate(2-) <-> acetyl-CoA(4-) + phosphate | intracellular | 2.3.1.8 | Cp4202_1824 | -
pyruvate:ferredoxin 2-oxidoreductase (CoA-acetylating) | H(+) + CO(2) + reduced ferredoxin + acetyl-CoA(4-) <-> CoA + oxidized ferredoxin + pyruvate | intracellular | 1.2.7.-, 1.2.7.1 | Cp4202_0237 or Cp4202_0249 or Cp4202_0467 or Cp4202_1488 | -
ATP:pyruvate,water phosphotransferase | H2O + pyruvate + ATP <-> 2 H(+) + AMP + phosphoenolpyruvate + phosphate | intracellular | 2.7.9.2 | Cp4202_1336 | -
phosphate:oxaloacetate carboxy-lyase (adding phosphate;phosphoenolpyruvate-forming) | H(+) + oxaloacetate + phosphate <-> CO(2) + H2O + phosphoenolpyruvate | intracellular | 4.1.1.31 | Cp4202_1095 or Cp4202_1936 | -
ATP:acetate phosphotransferase | acetyl phosphate(2-) + ADP <-> acetate + ATP | intracellular | 2.7.2.1, 2.7.2.15 | Cp4202_1823 | -

Subsystem: Methane metabolism